SRR9220072.asm1 (Gibbons-Lab/2021_microbiome_course_data): Glycerophospholipid metabolism
Organism: an organism or community that the file does not name
88 reactions and 8 genes.
The model file names no subsystems; reactions are grouped by the subsystem or pathway that their identifiers have in BiGG, VMH, KEGG or MetaCyc, so a group may be only a fragment of its pathway.

1. 2-acyl-glycerophospho-ethanolamine acyltransferase (n-C12:0)
   2-Acyl-sn-glycero-3-phosphoethanolamine (n-C12:0) + ATP + Dodecanoate (n-C12:0) → AMP + Phosphatidylethanolamine (didodecanoyl, n-C12:0) + Diphosphate  (cytosol)
   Genes: k141_13_99

2. 2-acyl-glycerophospho-ethanolamine acyltransferase (n-C14:0)
   2-Acyl-sn-glycero-3-phosphoethanolamine (n-C14:0) + ATP + Tetradecanoate (n-C14:0) → AMP + Phosphatidylethanolamine (ditetradecanoyl, n-C14:0) + Diphosphate  (cytosol)
   Genes: k141_13_99

3. 2-acyl-glycerophospho-ethanolamine acyltransferase (n-C16:0), EC 2.3.1.40
   2-Acyl-sn-glycero-3-phosphoethanolamine (n-C16:0) + ATP + Hexadecanoate (n-C16:0) → AMP + Phosphatidylethanolamine (dihexadecanoyl, n-C16:0) + Diphosphate  (cytosol)
   Genes: k141_13_99

4. 2-acyl-glycerophospho-ethanolamine acyltransferase (n-C18:0), EC 2.3.1.40
   2-Acyl-sn-glycero-3-phosphoethanolamine (n-C18:0) + ATP + Octadecanoate (n-C18:0) → AMP + Phosphatidylethanolamine (dioctadecanoyl, n-C18:0) + Diphosphate  (cytosol)
   Genes: k141_13_99

5. 2-acyl-glycerophospho-ethanolamine acyltransferase (n-C18:1)
   2-Acyl-sn-glycero-3-phosphoethanolamine (n-C18:1) + ATP + Octadecenoate (n-C18:1) → AMP + Phosphatidylethanolamine (dioctadec-11-enoyl, n-C18:1) + Diphosphate  (cytosol)
   Genes: k141_13_99

6. 2-acyl-glycerophospho-glycerol acyltransferase (n-C12:0)
   2-Acyl-sn-glycero-3-phosphoglycerol (n-C12:0) + ATP + Dodecanoate (n-C12:0) → AMP + Phosphatidylglycerol (didodecanoyl, n-C12:0) + Diphosphate  (cytosol)
   Genes: k141_13_99

7. 2-acyl-glycerophospho-glycerol acyltransferase (n-C14:0)
   2-Acyl-sn-glycero-3-phosphoglycerol (n-C14:0) + ATP + Tetradecanoate (n-C14:0) → AMP + Phosphatidylglycerol (ditetradecanoyl, n-C14:0) + Diphosphate  (cytosol)
   Genes: k141_13_99

8. 2-acyl-glycerophospho-glycerol acyltransferase (n-C16:0)
   2-Acyl-sn-glycero-3-phosphoglycerol (n-C16:0) + ATP + Hexadecanoate (n-C16:0) → AMP + Phosphatidylglycerol (dihexadecanoyl, n-C16:0) + Diphosphate  (cytosol)
   Genes: k141_13_99

9. Cardiolipin synthase (n-C16:0)
   2 Phosphatidylglycerol (dihexadecanoyl, n-C16:0) ⇌ Cardiolipin (tetrahexadecanoyl, n-C16:0) + Glycerol  (cytosol)

10. CLS
   CDP-1,2-dihexadecanoylglycerol + Phosphatidylglycerol (dihexadecanoyl, n-C16:0) ⇌ Cardiolipin (tetrahexadecanoyl, n-C16:0) + CMP + H+  (cytosol)

11. 2-acyl-glycerophospho-glycerol acyltransferase (n-C18:0)
   2-Acyl-sn-glycero-3-phosphoglycerol (n-C18:0) + ATP + Octadecanoate (n-C18:0) → AMP + Phosphatidylglycerol (dioctadecanoyl, n-C18:0) + Diphosphate  (cytosol)
   Genes: k141_13_99

12. 2-acyl-glycerophospho-glycerol acyltransferase (n-C18:1)
   2-Acyl-sn-glycero-3-phosphoglycerol (n-C18:1) + ATP + Octadecenoate (n-C18:1) → AMP + Phosphatidylglycerol (dioctadec-11-enoyl, n-C18:1) + Diphosphate  (cytosol)
   Genes: k141_13_99

13. Diacylglycerol kinase (n-C14:0)
   1,2-Diacyl-sn-glycerol (ditetradecanoyl, n-C14:0) + ATP → ADP + H+ + 1,2-ditetradecanoyl-sn-glycerol 3-phosphate  (cytosol)

14. CDP-diacylglycerol synthetase (n-C14:0), EC 2.7.7.41
   CTP + H+ + 1,2-ditetradecanoyl-sn-glycerol 3-phosphate → CDP-1,2-ditetradecanoylglycerol + Diphosphate  (cytosol)
   Genes: k141_19_466

15. Phosphatidylglycerol synthase (n-C14:0)
   CDP-1,2-ditetradecanoylglycerol + Glycerol 3-phosphate → CMP + H+ + Phosphatidylglycerophosphate (ditetradecanoyl, n-C14:0)  (cytosol)
   Genes: k141_11_61 or k141_19_455

16. Diacylglycerol kinase (n-C14:1)
   1,2-Diacyl-sn-glycerol (ditetradec-7-enoyl, n-C14:1) + ATP → ADP + H+ + 1,2-ditetradec-7-enoyl-sn-glycerol 3-phosphate  (cytosol)

17. CDP-diacylglycerol synthetase (n-C14:1), EC 2.7.7.41
   CTP + H+ + 1,2-ditetradec-7-enoyl-sn-glycerol 3-phosphate → CDP-1,2-ditetradec-7-enoylglycerol + Diphosphate  (cytosol)
   Genes: k141_19_466

18. Phosphatidylglycerol synthase (n-C14:1)
   CDP-1,2-ditetradec-7-enoylglycerol + Glycerol 3-phosphate → CMP + H+ + Phosphatidylglycerophosphate (ditetradec-7-enoyl, n-C14:1)  (cytosol)
   Genes: k141_11_61 or k141_19_455

19. Diacylglycerol kinase (n-C16:0), EC 2.7.1.107
   1,2-Diacyl-sn-glycerol (dihexadecanoyl, n-C16:0) + ATP → ADP + H+ + 1,2-dihexadecanoyl-sn-glycerol 3-phosphate  (cytosol)

20. CDP-diacylglycerol synthetase (n-C16:0), EC 2.7.7.41
   CTP + H+ + 1,2-dihexadecanoyl-sn-glycerol 3-phosphate → CDP-1,2-dihexadecanoylglycerol + Diphosphate  (cytosol)
   Genes: k141_19_466

21. CDP-Diacylglycerol pyrophostatase (n-C16:0), EC 3.6.1.26
   CDP-1,2-dihexadecanoylglycerol + H2O → CMP + 2 H+ + 1,2-dihexadecanoyl-sn-glycerol 3-phosphate  (cytosol)

22. Phosphatidylglycerol synthase (n-C16:0), EC 2.7.8.5
   CDP-1,2-dihexadecanoylglycerol + Glycerol 3-phosphate → CMP + H+ + Phosphatidylglycerophosphate (dihexadecanoyl, n-C16:0)  (cytosol)
   Genes: k141_11_61 or k141_19_455

23. Phosphatidylglycerol phosphate phosphatase (n-C16:0), EC 3.1.3.27
   H2O + Phosphatidylglycerophosphate (dihexadecanoyl, n-C16:0) → Phosphatidylglycerol (dihexadecanoyl, n-C16:0) + Phosphate  (cytosol)
   Genes: k141_12_10

24. Diacylglycerol kinase (n-C16:1)
   1,2-Diacyl-sn-glycerol (dihexadec-9-enoyl, n-C16:1) + ATP → ADP + H+ + 1,2-dihexadec-9-enoyl-sn-glycerol 3-phosphate  (cytosol)

25. CDP-diacylglycerol synthetase (n-C16:1), EC 2.7.7.41
   CTP + H+ + 1,2-dihexadec-9-enoyl-sn-glycerol 3-phosphate → CDP-1,2-dihexadec-9-enoylglycerol + Diphosphate  (cytosol)
   Genes: k141_19_466

26. Phosphatidylglycerol synthase (n-C16:1), EC 2.7.8.5
   CDP-1,2-dihexadec-9-enoylglycerol + Glycerol 3-phosphate → CMP + H+ + Phosphatidylglycerophosphate (dihexadec-9-enoyl, n-C16:1)  (cytosol)
   Genes: k141_11_61 or k141_19_455

27. Diacylglycerol kinase (n-C18:0)
   1,2-Diacyl-sn-glycerol (dioctadecanoyl, n-C18:0) + ATP → ADP + H+ + 1,2-dioctadecanoyl-sn-glycerol 3-phosphate  (cytosol)

28. CDP-diacylglycerol synthetase (n-C18:0), EC 2.7.7.41
   CTP + H+ + 1,2-dioctadecanoyl-sn-glycerol 3-phosphate → CDP-1,2-dioctadecanoylglycerol + Diphosphate  (cytosol)
   Genes: k141_19_466

29. Phosphatidylglycerol synthase (n-C18:0), EC 2.7.8.5
   CDP-1,2-dioctadecanoylglycerol + Glycerol 3-phosphate → CMP + H+ + Phosphatidylglycerophosphate (dioctadecanoyl, n-C18:0)  (cytosol)
   Genes: k141_11_61 or k141_19_455

30. Diacylglycerol kinase (n-C18:1)
   1,2-Diacyl-sn-glycerol (dioctadec-11-enoyl, n-C18:1) + ATP → ADP + H+ + 1,2-dioctadec-11-enoyl-sn-glycerol 3-phosphate  (cytosol)

31. CDP-diacylglycerol synthetase (n-C18:1), EC 2.7.7.41
   CTP + H+ + 1,2-dioctadec-11-enoyl-sn-glycerol 3-phosphate → CDP-1,2-dioctadec-11-enoylglycerol + Diphosphate  (cytosol)
   Genes: k141_19_466

32. Phosphatidylglycerol synthase (n-C18:1), EC 2.7.8.5
   CDP-1,2-dioctadec-11-enoylglycerol + Glycerol 3-phosphate → CMP + H+ + Phosphatidylglycerophosphate (dioctadec-11-enoyl, n-C18:1)  (cytosol)
   Genes: k141_11_61 or k141_19_455

33. Glycerol 3 phosphate dehydrogenase  NAD, EC 1.1.1.8, 1.1.1.94
   Dihydroxyacetone phosphate + H+ + NADH ⇌ Glycerol 3-phosphate + NAD+  (cytosol)
   Genes: k141_20_219

34. Glycerol-3-phosphate acyltransferase (C12:0), EC 2.3.1.15
   Dodecanoyl-ACP (n-C12:0ACP) + Glycerol 3-phosphate → 1-dodecanoyl-sn-glycerol 3-phosphate + Acyl carrier protein  (cytosol)

35. 1-tetradecanoyl-sn-glycerol 3-phosphate O-acyltransferase (n-C12:0), EC 2.3.1.51
   1-dodecanoyl-sn-glycerol 3-phosphate + Dodecanoyl-ACP (n-C12:0ACP) → Acyl carrier protein + 1,2-didodecanoyl-sn-glycerol 3-phosphate  (cytosol)
   Genes: k141_11_51

36. CDP-diacylglycerol synthetase (n-C12:0), EC 2.7.7.41
   CTP + H+ + 1,2-didodecanoyl-sn-glycerol 3-phosphate → CDP-1,2-didodecanoylglycerol + Diphosphate  (cytosol)
   Genes: k141_19_466

37. Phosphatidylglycerol synthase (n-C12:0), EC 2.7.8.5
   CDP-1,2-didodecanoylglycerol + Glycerol 3-phosphate → CMP + H+ + Phosphatidylglycerophosphate (didodecanoyl, n-C12:0)  (cytosol)
   Genes: k141_11_61 or k141_19_455

38. Glycerol-3-phosphate acyltransferase (C14:1), EC 2.3.1.15
   Glycerol 3-phosphate + Cis-tetradec-7-enoyl-[acyl-carrier protein] (n-C14:1) → 1-tetradec-7-enoyl-sn-glycerol 3-phosphate + Acyl carrier protein  (cytosol)

39. 1-tetradec-7-enoyl-sn-glycerol 3-phosphate O-acyltransferase (n-C14:1), EC 2.3.1.51
   1-tetradec-7-enoyl-sn-glycerol 3-phosphate + Cis-tetradec-7-enoyl-[acyl-carrier protein] (n-C14:1) → Acyl carrier protein + 1,2-ditetradec-7-enoyl-sn-glycerol 3-phosphate  (cytosol)
   Genes: k141_11_51

40. Glycerol-3-phosphate acyltransferase (C16:1), EC 2.3.1.15
   Glycerol 3-phosphate + Cis-hexadec-9-enoyl-[acyl-carrier protein] (n-C16:1) → 1-hexadec-9-enoyl-sn-glycerol 3-phosphate + Acyl carrier protein  (cytosol)

41. 1-hexadec-7-enoyl-sn-glycerol 3-phosphate O-acyltransferase (n-C16:1), EC 2.3.1.51
   1-hexadec-9-enoyl-sn-glycerol 3-phosphate + Cis-hexadec-9-enoyl-[acyl-carrier protein] (n-C16:1) → Acyl carrier protein + 1,2-dihexadec-9-enoyl-sn-glycerol 3-phosphate  (cytosol)
   Genes: k141_11_51

42. Glycerophosphodiester phosphodiesterase (Glycerophosphocholine), EC 3.1.4.2, 3.1.4.46
   Sn-Glycero-3-phosphocholine + H2O → Choline + Glycerol 3-phosphate + H+  (cytosol)
   Genes: k141_20_149

43. Glycerophosphodiester phosphodiesterase (Glycerophosphoethanolamine), EC 3.1.4.2, 3.1.4.46
   Sn-Glycero-3-phosphoethanolamine + H2O → Ethanolamine + Glycerol 3-phosphate + H+  (cytosol)
   Genes: k141_20_149

44. Glycerophosphodiester phosphodiesterase (Glycerophosphoinositol), EC 3.1.4.44
   Sn-Glycero-3-phospho-1-inositol + H2O → Glycerol 3-phosphate + H+ + Myo-Inositol  (cytosol)
   Genes: k141_20_149

45. Lysophospholipase L2 (2-acylglycerophosphoglycerol, n-C14:1)
   2-Acyl-sn-glycero-3-phosphoglycerol (n-C14:1) + H2O → Glycerophosphoglycerol + H+ + Tetradecenoate (n-C14:1)  (cytosol)

46. Glycerophosphodiester phosphodiesterase (Glycerophosphoglycerol), EC 3.1.4.46
   Glycerophosphoglycerol + H2O → Glycerol 3-phosphate + Glycerol + H+  (cytosol)
   Genes: k141_20_149

47. 2-acyl-glycerophospho-ethanolamine acyltransferase (n-C14:1)
   2-Acyl-sn-glycero-3-phosphoethanolamine (n-C14:1) + ATP + Tetradecenoate (n-C14:1) → AMP + Phosphatidylethanolamine (ditetradec-7-enoyl, n-C14:1) + Diphosphate  (cytosol)
   Genes: k141_13_99

48. 2-acyl-glycerophospho-glycerol acyltransferase (n-C14:1)
   2-Acyl-sn-glycero-3-phosphoglycerol (n-C14:1) + ATP + Tetradecenoate (n-C14:1) → AMP + Phosphatidylglycerol (ditetradec-7-enoyl, n-C14:1) + Diphosphate  (cytosol)
   Genes: k141_13_99

49. Lysophospholipase L2 (2-acylglycerophosphoglycerol, n-C16:1)
   2-Acyl-sn-glycero-3-phosphoglycerol (n-C16:1) + H2O → Glycerophosphoglycerol + H+ + Hexadecenoate (n-C16:1)  (cytosol)

50. 2-acyl-glycerophospho-ethanolamine acyltransferase (n-C16:1)
   2-Acyl-sn-glycero-3-phosphoethanolamine (n-C16:1) + ATP + Hexadecenoate (n-C16:1) → AMP + Phosphatidylethanolamine (dihexadec-9enoyl, n-C16:1) + Diphosphate  (cytosol)
   Genes: k141_13_99

51. 2-acyl-glycerophospho-glycerol acyltransferase (n-C16:1)
   2-Acyl-sn-glycero-3-phosphoglycerol (n-C16:1) + ATP + Hexadecenoate (n-C16:1) → AMP + Phosphatidylglycerol (dihexadec-9-enoyl, n-C16:1) + Diphosphate  (cytosol)
   Genes: k141_13_99

52. Phosphatidate phosphatase (periplasmic, n-C14:1)
   H2O + 1,2-ditetradec-7-enoyl-sn-glycerol 3-phosphate → 1,2-Diacyl-sn-glycerol (ditetradec-7-enoyl, n-C14:1) + Phosphate  (periplasm)

53. Phosphatidate phosphatase (periplasmic, n-C16:0), EC 3.1.3.4
   H2O + 1,2-dihexadecanoyl-sn-glycerol 3-phosphate → 1,2-Diacyl-sn-glycerol (dihexadecanoyl, n-C16:0) + Phosphate  (periplasm)

54. Phosphatidate phosphatase (periplasmic, n-C16:1)
   H2O + 1,2-dihexadec-9-enoyl-sn-glycerol 3-phosphate → 1,2-Diacyl-sn-glycerol (dihexadec-9-enoyl, n-C16:1) + Phosphate  (periplasm)

55. Phosphatidylglycerol phosphate phosphatase (periplasm, n-C14:0), EC 3.1.3.27
   H2O + Phosphatidylglycerophosphate (didodecanoyl, n-C12:0) → Phosphatidylglycerol (didodecanoyl, n-C12:0) + Phosphate  (periplasm)

56. Phospholipase A1 (phosphatidylglycerol, n-C12:0) (periplasm)
   H2O + Phosphatidylglycerol (didodecanoyl, n-C12:0) → 2-Acyl-sn-glycero-3-phosphoglycerol (n-C12:0) + Dodecanoate (n-C12:0) + H+  (periplasm)

57. Phospholipase A2 (phosphatidylglycerol, n-C12:0) (periplasm)
   H2O + Phosphatidylglycerol (didodecanoyl, n-C12:0) → 1-Acyl-sn-glycero-3-phosphoglycerol (n-C12:0) + Dodecanoate (n-C12:0) + H+  (periplasm)

58. Lysophospholipase L1 (2-acylglycerophosphoglycerol, n-C12:0) (periplasm)
   1-Acyl-sn-glycero-3-phosphoglycerol (n-C12:0) + H2O → Dodecanoate (n-C12:0) + Glycerophosphoglycerol + H+  (periplasm)

59. Phosphatidylglycerol phosphate phosphatase (periplasm, n-C14:0)
   H2O + Phosphatidylglycerophosphate (ditetradecanoyl, n-C14:0) → Phosphatidylglycerol (ditetradecanoyl, n-C14:0) + Phosphate  (periplasm)

60. Cardiolipin synthase (periplasmic, n-C14:0)
   2 Phosphatidylglycerol (ditetradecanoyl, n-C14:0) ⇌ Cardiolipin (tetratetradecanoyl, n-C14:0) + Glycerol  (periplasm)

61. Cardiolipin hydrolase (periplasm, n-C14:0)
   Cardiolipin (tetratetradecanoyl, n-C14:0) + H2O → H+ + 1,2-ditetradecanoyl-sn-glycerol 3-phosphate + Phosphatidylglycerol (ditetradecanoyl, n-C14:0)  (periplasm)

62. Phosphatidate phosphatase (periplasmic, n-C14:0)
   H2O + 1,2-ditetradecanoyl-sn-glycerol 3-phosphate → 1,2-Diacyl-sn-glycerol (ditetradecanoyl, n-C14:0) + Phosphate  (periplasm)

63. Phospholipase A1 (phosphatidylglycerol, n-C14:0) (periplasm)
   H2O + Phosphatidylglycerol (ditetradecanoyl, n-C14:0) → 2-Acyl-sn-glycero-3-phosphoglycerol (n-C14:0) + H+ + Tetradecanoate (n-C14:0)  (periplasm)

64. Cardiolipin synthase (periplasmic, n-C18:0)
   2 Phosphatidylglycerol (dioctadecanoyl, n-C18:0) ⇌ Cardiolipin (tetraoctadecanoyl, n-C18:0) + Glycerol  (periplasm)

65. Cardiolipin hydrolase (periplasm, n-C18:0)
   Cardiolipin (tetraoctadecanoyl, n-C18:0) + H2O → H+ + 1,2-dioctadecanoyl-sn-glycerol 3-phosphate + Phosphatidylglycerol (dioctadecanoyl, n-C18:0)  (periplasm)

66. Phosphatidate phosphatase (periplasmic, n-C18:0)
   H2O + 1,2-dioctadecanoyl-sn-glycerol 3-phosphate → 1,2-Diacyl-sn-glycerol (dioctadecanoyl, n-C18:0) + Phosphate  (periplasm)

67. Phospholipase A1 (phosphatidylglycerol, n-C18:0) (periplasm)
   H2O + Phosphatidylglycerol (dioctadecanoyl, n-C18:0) → 2-Acyl-sn-glycero-3-phosphoglycerol (n-C18:0) + H+ + Octadecanoate (n-C18:0)  (periplasm)

68. Cardiolipin synthase (periplasmic, n-C18:1)
   2 Phosphatidylglycerol (dioctadec-11-enoyl, n-C18:1) ⇌ Cardiolipin (tetraoctadec-11-enoyl, n-C18:1) + Glycerol  (periplasm)

69. Cardiolipin hydrolase (periplasm, n-C18:1)
   Cardiolipin (tetraoctadec-11-enoyl, n-C18:1) + H2O → H+ + 1,2-dioctadec-11-enoyl-sn-glycerol 3-phosphate + Phosphatidylglycerol (dioctadec-11-enoyl, n-C18:1)  (periplasm)

70. Phosphatidate phosphatase (periplasmic, n-C18:1)
   H2O + 1,2-dioctadec-11-enoyl-sn-glycerol 3-phosphate → 1,2-Diacyl-sn-glycerol (dioctadec-11-enoyl, n-C18:1) + Phosphate  (periplasm)

71. Phospholipase A1 (phosphatidylglycerol, n-C18:1) (periplasm)
   H2O + Phosphatidylglycerol (dioctadec-11-enoyl, n-C18:1) → 2-Acyl-sn-glycero-3-phosphoglycerol (n-C18:1) + H+ + Octadecenoate (n-C18:1)  (periplasm)

72. Phosphatidylglycerol phosphate phosphatase (periplasm, n-C14:1)
   H2O + Phosphatidylglycerophosphate (ditetradec-7-enoyl, n-C14:1) → Phosphatidylglycerol (ditetradec-7-enoyl, n-C14:1) + Phosphate  (periplasm)

73. Phospholipase A1 (phosphatidylglycerol, n-C14:1) (periplasm)
   H2O + Phosphatidylglycerol (ditetradec-7-enoyl, n-C14:1) → 2-Acyl-sn-glycero-3-phosphoglycerol (n-C14:1) + H+ + Tetradecenoate (n-C14:1)  (periplasm)

74. Phosphatidylglycerol phosphate phosphatase (periplasm, n-C16:0), EC 3.1.3.27
   H2O + Phosphatidylglycerophosphate (dihexadecanoyl, n-C16:0) → Phosphatidylglycerol (dihexadecanoyl, n-C16:0) + Phosphate  (periplasm)

75. Phospholipase A1 (phosphatidylglycerol, n-C16:0) (periplasm)
   H2O + Phosphatidylglycerol (dihexadecanoyl, n-C16:0) → 2-Acyl-sn-glycero-3-phosphoglycerol (n-C16:0) + H+ + Hexadecanoate (n-C16:0)  (periplasm)

76. Phosphatidylglycerol phosphate phosphatase (periplasm, n-C16:1), EC 3.1.3.27
   H2O + Phosphatidylglycerophosphate (dihexadec-9-enoyl, n-C16:1) → Phosphatidylglycerol (dihexadec-9-enoyl, n-C16:1) + Phosphate  (periplasm)

77. Phospholipase A1 (phosphatidylglycerol, n-C16:1) (periplasm)
   H2O + Phosphatidylglycerol (dihexadec-9-enoyl, n-C16:1) → 2-Acyl-sn-glycero-3-phosphoglycerol (n-C16:1) + H+ + Hexadecenoate (n-C16:1)  (periplasm)

78. Phosphatidylglycerol phosphate phosphatase (periplasm, n-C18:0), EC 3.1.3.27
   H2O + Phosphatidylglycerophosphate (dioctadecanoyl, n-C18:0) → Phosphatidylglycerol (dioctadecanoyl, n-C18:0) + Phosphate  (periplasm)

79. Phosphatidylglycerol phosphate phosphatase (periplasm, n-C18:1), EC 3.1.3.27
   H2O + Phosphatidylglycerophosphate (dioctadec-11-enoyl, n-C18:1) → Phosphatidylglycerol (dioctadec-11-enoyl, n-C18:1) + Phosphate  (periplasm)

80. Phospholipase A1 (phosphatidylethanolamine, n-C12:0) (periplasm)
   H2O + Phosphatidylethanolamine (didodecanoyl, n-C12:0) → 2-Acyl-sn-glycero-3-phosphoethanolamine (n-C12:0) + Dodecanoate (n-C12:0) + H+  (periplasm)

81. Phospholipase A1 (phosphatidylethanolamine, n-C14:0) (periplasm)
   H2O + Phosphatidylethanolamine (ditetradecanoyl, n-C14:0) → 2-Acyl-sn-glycero-3-phosphoethanolamine (n-C14:0) + H+ + Tetradecanoate (n-C14:0)  (periplasm)

82. Phospholipase A1 (phosphatidylethanolamine, n-C14:1) (periplasm)
   H2O + Phosphatidylethanolamine (ditetradec-7-enoyl, n-C14:1) → 2-Acyl-sn-glycero-3-phosphoethanolamine (n-C14:1) + H+ + Tetradecenoate (n-C14:1)  (periplasm)

83. Phospholipase A1 (phosphatidylethanolamine, n-C16:0) (periplasm), EC 3.1.1.32
   H2O + Phosphatidylethanolamine (dihexadecanoyl, n-C16:0) → 2-Acyl-sn-glycero-3-phosphoethanolamine (n-C16:0) + H+ + Hexadecanoate (n-C16:0)  (periplasm)

84. Phospholipase A1 (phosphatidylethanolamine, n-C16:1) (periplasm)
   H2O + Phosphatidylethanolamine (dihexadec-9enoyl, n-C16:1) → 2-Acyl-sn-glycero-3-phosphoethanolamine (n-C16:1) + H+ + Hexadecenoate (n-C16:1)  (periplasm)

85. Phospholipase A1 (phosphatidylethanolamine, n-C18:0) (periplasm), EC 3.1.1.32
   H2O + Phosphatidylethanolamine (dioctadecanoyl, n-C18:0) → 2-Acyl-sn-glycero-3-phosphoethanolamine (n-C18:0) + H+ + Octadecanoate (n-C18:0)  (periplasm)

86. Phospholipase A1 (phosphatidylethanolamine, n-C18:1) (periplasm)
   H2O + Phosphatidylethanolamine (dioctadec-11-enoyl, n-C18:1) → 2-Acyl-sn-glycero-3-phosphoethanolamine (n-C18:1) + H+ + Octadecenoate (n-C18:1)  (periplasm)

87. Phospholipase A2 (phosphatidate, n-C12:0) (periplasm), EC 3.1.1.4
   H2O + 1,2-didodecanoyl-sn-glycerol 3-phosphate → 1-dodecanoyl-sn-glycerol 3-phosphate + Dodecanoate (n-C12:0) + H+  (periplasm)

88. Lysophospholipase L1 (2-acylglycerophosphotidate, n-C12:0) (periplasm), EC 3.1.1.5
   1-dodecanoyl-sn-glycerol 3-phosphate + H2O → Dodecanoate (n-C12:0) + Glycerol 3-phosphate + H+  (periplasm)

Genes: k141_13_99, k141_11_51, k141_19_466, k141_20_219, k141_20_149, k141_12_10, k141_11_61, k141_19_455